Exchange and demand reactions in an organism or community that the file does not name
Subsystem of bin23.fa_assembly.RAST.mdl (vicru93/Community-scale-metabolic-modelling-in-AD), a genome-scale metabolic model of an organism or community that the file does not name. It holds 107 reactions.

Boundary reactions, extracellular space, both ways: Gly-Met; 4-Hydroxybenzoate; D-Mannitol; Acetate; Cbl; Maltohexaose; H2S; L-Lysine; D-Glucose; (CH3)3N; gly-glu-L; CoA; Fe2+; Succinate; Mn2+; Ursin; Uracil; Tetrathionate; Salicin; Dulcose; CO2; tungstate; Ornithine; Palmitate; Acetaldehyde; L-Methionine S-oxide; Co2+; Thyminose; AMP; L-Valine; gly-pro-L; L-Malate; Amylotriose; met-L-ala-L; Maltose; Ala-His; Riboflavin; L-Histidine; D-Lactate; gly-asn-L; ABEE; ala-L-Thr-L; ala-L-glu-L; Sucrose; GSH; fe3; O2; L-Tryptophan; NH3; D-Methionine; Nitrite; Zn2+; Cu2+; L-Methionine; GLUM; Gly-Cys; Aminoethanol; K+; Cys-Gly; H+; Pb; Enterobactin; Ni2+; N-Acetyl-D-glucosamine; H2O; Pyruvate; PPi; Vitamin B12; Folate; gly-asp-L; Ca2+; L-alanylglycine; L-Leucine; Methanol; Ala-Gln; Cl-; H2S2O3; Phosphate; L-Glutamate; L-methionine R-oxide; Glycerol; Thiamin; Formate; Sulfite; D-Mannose; Gly-Tyr; Mg; Fe-enterochlin; D-Fructose; Gly-Leu; Ala-Leu; Gly-Gln; L-Isoleucine; TRHL; Ala-Ala; Na+; Cd2+; ala-L-asp-L; Gly-Phe; D-Ribose; Adenosine 3-5-bisphosphate; 5-Methylthio-D-ribose; Calomide; Vitamin B12r; Hg2+.

Boundary reactions, cytosol, leaves the system: Biomass; glycogen(n-1).